output_orthofinder_from_ec042 (PaulineGHG/aucomana): TCA cycle V (2-oxoglutarate synthase)
Organism: an organism or community that the file does not name
8 reactions and 13 genes.

- (S)-malate <=> H2O + fumarate in the cytosol. fumarate hydratase class I, anaerobic, encoded by (UTI89_C1799) or (UTI89_C1800) or (UTI89_C4715).
- an electron-transfer quinone + succinate <=> an electron-transfer quinol + fumarate in the cytosol. fumarate reductase, encoded by (UTI89_C4753) or (UTI89_C4754).
- (S)-malate + NAD+ <=> oxaloacetate + NADH + H+ in the cytosol. NAD-dependent malic enzyme, encoded by (UTI89_C3667) or (UTI89_C1697).
- acetyl-CoA + H2O + oxaloacetate => citrate + CoA + H+ in the cytosol. citrate synthase, encoded by UTI89_C0715.
- citrate <=> cis-aconitate + H2O in the cytosol. aconitate hydratase 1 (citrate hydro-lyase 1), encoded by (UTI89_C0769) or (UTI89_C1547) or (UTI89_C0131).
- cis-aconitate + H2O <=> D-threo-isocitrate in the cytosol. cis-aconitate hydratase, encoded by (UTI89_C0769) or (UTI89_C1547) or (UTI89_C0131).
- D-threo-isocitrate + NADP+ <=> 2-oxoglutarate + CO2 + NADPH in the cytosol. isocitrate dehydrogenase [NADP], encoded by UTI89_C1266.
- succinate + CoA + ATP <=> succinyl-CoA + ADP + phosphate in the cytosol. succinyl-CoA synthetase beta chain, encoded by UTI89_C0723.

Genes: UTI89_C0769, UTI89_C1547, UTI89_C0131, UTI89_C0715, UTI89_C1799, UTI89_C1800, UTI89_C4715, UTI89_C1266, UTI89_C3667, UTI89_C1697, UTI89_C4753, UTI89_C4754, UTI89_C0723